Glyoxylate and dicarboxylate metabolism in Legionella pneumophila subsp. pneumophila str. Philadelphia 1
Subsystem of Legionella pneumophila subsp. pneumophila str. Philadelphia 1 (ModelSEED/ProjectNotebooks), a genome-scale metabolic model of Legionella pneumophila subsp. pneumophila str. Philadelphia 1. It holds 8 reactions and 9 genes.
The model file names no subsystems; reactions are grouped by the subsystem or pathway that their identifiers have in BiGG, VMH, KEGG or MetaCyc, so a group may be only a fragment of its pathway.

1. glycolaldehyde:NAD+ oxidoreductase (rxn00979), EC 1.2.1.21
   H2O + NAD + Glycolaldehyde <-> Glycolate + NADH + 2 H+  (cytosol)
   Genes: GAP

2. (S)-2-Hydroxy-acid:oxygen 2-oxidoreductase (rxn00333), EC 1.1.3.15
   Glycolate + O2 -> H2O2 + Glyoxalate  (cytosol)
   Genes: GAP

3. Isocitrate glyoxylate-lyase (rxn00336), EC 4.1.3.1
   Isocitrate <-> Succinate + Glyoxalate  (cytosol)
   Genes: GAP

4. 4-Hydroxy-2-oxoglutarate glyoxylate-lyase (rxn00328), EC 4.1.3.16, 4.1.3.42
   4-Hydroxy-2-oxoglutarate <-> Pyruvate + Glyoxalate  (cytosol)
   Genes: peg_2020

5. Formate:NAD+ oxidoreductase (rxn00371), EC 1.17.1.9, 1.2.1.2
   Formate + NAD -> CO2 + NADH  (cytosol)
   Genes: peg_1744

6. (R)-3-Hydroxybutanoyl-CoA:NADP+ oxidoreductase (rxn01453), EC 1.1.1.36
   NADP + (R)-3-Hydroxybutanoyl-CoA <-> NADPH + Acetoacetyl-CoA + H+  (cytosol)
   Genes: peg_2202 or peg_1420 or peg_2201

7. L-Glutamate:ferredoxin oxidoreductase (transaminating) (rxn12822), EC 1.4.7.1
   2 L-Glutamate + 2 Oxidizedferredoxin <-> 2-Oxoglutarate + L-Glutamine + 2 Reducedferredoxin + 2 H+  (cytosol)
   Genes: peg_1232

8. hydrogen-peroxide:hydrogen-peroxide oxidoreductase (rxn00006), EC 1.11.1.21, 1.11.1.6
   2 H2O2 -> 2 H2O + O2  (cytosol)
   Genes: peg_442 or peg_1600

Genes: GAP, peg_2020, peg_1744, peg_2202, peg_1420, peg_2201, peg_1232, peg_442, peg_1600